# Cardiolipin Biosynthesis CL(a-13:0/i-22:0/i-18:0/a-13:0)[rac] (SMP0489230)

Organism: Homo sapiens
Category: Metabolite Pathway / Metabolic

## Summary
Cardiolipin (CL) is an important component of the inner mitochondrial membrane where it constitutes about 20% of the total lipid composition. It is essential for the optimal function of numerous enzymes that are involved in mitochondrial energy metabolism (Wikipedia). Cardiolipin biosynthesis occurs mainly in the mitochondria, but there also exists an alternative synthesis route for CDP-diacylglycerol that takes place in the endoplasmic reticulum. This second route may supplement this pathway. All membrane-localized enzymes are coloured dark green in the image. First, dihydroxyacetone phosphate (or glycerone phosphate) from glycolysis is used by the cytosolic enzyme glycerol-3-phosphate dehydrogenase [NAD(+)] to synthesize sn-glycerol 3-phosphate. Second, the mitochondrial outer membrane enzyme glycerol-3-phosphate acyltransferase esterifies an acyl-group to the sn-1 position of sn-glycerol 3-phosphate to form 1-acyl-sn-glycerol 3-phosphate (lysophosphatidic acid or LPA). Third, the enzyme 1-acyl-sn-glycerol-3-phosphate acyltransferase converts LPA into phosphatidic acid (PA or 1,2-diacyl-sn-glycerol 3-phosphate) by esterifying an acyl-group to the sn-2 position of the glycerol backbone. PA is then transferred to the inner mitochondrial membrane to continue cardiolipin synthesis. Fourth, magnesium-dependent phosphatidate cytidylyltransferase catalyzes the conversion of PA into CDP-diacylglycerol. Fifth, CDP-diacylglycerol--glycerol-3-phosphate 3-phosphatidyltransferase synthesizes phosphatidylglycerophosphate (PGP). Sixth, phosphatidylglycerophosphatase and protein-tyrosine phosphatase dephosphorylates PGP to form phosphatidylglycerol (PG). Last, cardiolipin synthase catalyzes the synthesis of cardiolipin by transferring a phosphatidyl group from a second CDP-diacylglycerol to PG. It requires a divalent metal cation cofactor.

## Reactions among these elements
1. Dihydroxyacetone phosphate + NADH => Glycerol 3-phosphate + NAD; catalysed by Glycerol-3-phosphate dehydrogenase [NAD(+)], cytoplasmic (GPD1)
2. Anteisotridecanoyl-CoA + Glycerol 3-phosphate => Coenzyme A + LysoPA(a-13:0/0:0); catalysed by Glycerol-3-phosphate acyltransferase (GPAM)
3. LysoPA(a-13:0/0:0) + Isodocosanoyl-CoA => PA(a-13:0/i-22:0) + Coenzyme A; catalysed by 1-Acyl-sn-glycerol-3-phosphate acyltransferase epsilon (AGPAT5)
4. Cytidine triphosphate + PA(a-13:0/i-22:0) => Pyrophosphate + CDP-DG(a-13:0/i-22:0); catalysed by Phosphatidate cytidylyltransferase 2 (CDS2)
5. CDP-DG(a-13:0/i-22:0) + Glycerol 3-phosphate => PGP(a-13:0/i-22:0) + Cytidine monophosphate; catalysed by CDP-diacylglycerol--glycerol-3-phosphate 3-phosphatidyltransferase, mitochondrial (PGS1)

## Proteins
Glycerol-3-phosphate dehydrogenase [NAD(+)], cytoplasmic (GPD1, P21695); 1-Acyl-sn-glycerol-3-phosphate acyltransferase epsilon (AGPAT5, Q9NUQ2); Phosphatidate cytidylyltransferase 2 (CDS2, O95674); CDP-diacylglycerol--glycerol-3-phosphate 3-phosphatidyltransferase, mitochondrial (PGS1, Q32NB8); Phosphatidylglycerophosphatase and protein-tyrosine phosphatase 1 (PTPMT1, Q8WUK0); Cardiolipin synthase (CRLS1, Q9UJA2); Glycerol-3-phosphate acyltransferase

## Genes in the diagram
GPAM

## Metabolites
Anteisotridecanoyl-CoA; CDP-DG(a-13:0/i-22:0); CDP-DG(i-18:0/a-13:0); Coenzyme A; Cytidine monophosphate; Cytidine triphosphate; Dihydroxyacetone phosphate; Glycerol 3-phosphate; Hydrogen Ion; Isodocosanoyl-CoA; LysoPA(a-13:0/0:0); NAD; NADH; PA(a-13:0/i-22:0); PG(16:0/16:0); PGP(a-13:0/i-22:0); Phosphate; Pyrophosphate; Water

## References
PMID 16678169, PMID 21173190, PMID 22409430, PMID 18238778, PMID 24549054, PMID 7772607, PMID 14702039, PMID 17974005